A KEGG organism pathway
Organism: Sulfitobacter sp. OXR-159 (Prokaryotes > Bacteria > Alphaproteobacteria > Sulfitobacter)
Genes are placed on KEGG's reference pathway by orthology. The organism may not use every step.
Only part of this genome's gene assignments is listed here.

Reactions:
(2S,4S)-4-Hydroxy-2,3,4,5-tetrahydrodipicolinate => 2,3,4,5-Tetrahydrodipicolinate. 2,3,4,5-Tetrahydrodipicolinate + NAD+ + H2O <=> (2S,4S)-4-Hydroxy-2,3,4,5-tetrahydrodipicolinate + NADH + H+ (R04198, EC 1.17.1.8). Catalysed by 4-hydroxy-tetrahydrodipicolinate reductase: dapB (T8A63_02150).
(2S,4S)-4-Hydroxy-2,3,4,5-tetrahydrodipicolinate => 2,3,4,5-Tetrahydrodipicolinate. 2,3,4,5-Tetrahydrodipicolinate + NADP+ + H2O <=> (2S,4S)-4-Hydroxy-2,3,4,5-tetrahydrodipicolinate + NADPH + H+ (R04199, EC 1.17.1.8). Catalysed by 4-hydroxy-tetrahydrodipicolinate reductase: dapB.

The pathway described above: Monobactam biosynthesis - Sulfitobacter sp. OXR-159
KEGG pathway sulq00261
Class: Metabolism > Biosynthesis of other secondary metabolites
